Reactions with no subsystem in Bacteroides thetaiotaomicron VPI 5482
Subsystem of EMBL GEMs Bacteroides thetaiotaomicron VPI 5482, a genome-scale metabolic model of Bacteroides thetaiotaomicron VPI 5482. It holds 13 reactions and 9 genes.

reaction | equation | compartment | EC | gene rule | PMID
ALAD_syn: L-alanine dehydrogenase | H+ + NADH + Ammonium + Pyruvate → L-Alanine + H2O + NAD+ | cytosol | 1.4.1.1 | NP_810467.1 | -
Growth: Biomass reaction | 0.000215957 10-Formyltetrahydrofolate + 0.497466 L-Alanine + 0.000215957 S-Adenosyl-L-methionine + 0.286451 L-Arginine + 0.233442 L-Asparagine + 0.233442 L-Aspartate + 52.4155 ATP + 0.00504062 Calcium + 0.00504062 Chloride + 0.000557809 CoA + 9.68419e-05 Co2+ + 0.129292 CTP + 0.000686609 Cu2+ + 0.0886878 L-Cysteine + 0.0253397 DATP + 0.0261638 DCTP + 0.0261638 DGTP + 0.0253397 DTTP + 0.000215957 FAD + 0.00650293 Fe2+ + 0.00756142 Fe3+ + 0.254849 L-Glutamine + 0.254849 L-Glutamate + 0.59329 Glycine + 0.208303 GTP + 47.0666 H2O + 0.0917461 L-Histidine + 0.281354 L-Isoleucine + 0.189029 Potassium + 0.436303 L-Leucine + 0.332324 L-Lysine + 0.148832 L-Methionine + 0.00840103 Magnesium + 0.000215957 5,10-Methylenetetrahydrofolate + 0.000669178 Mn2+ + 9.68419e-05 Menaquinol 8 + 0.00177318 NAD+ + 0.000432883 NADP+ + 0.179414 L-Phenylalanine + 0.214074 L-Proline + 0.000215957 Pyridoxal 5'-phosphate + 0.000215957 Riboflavin + 0.208977 L-Serine + 0.004201 Sulfate + 0.000215957 5,6,7,8-Tetrahydrofolate + 0.000215957 Thiamine diphosphate + 0.245675 L-Threonine + 0.0550478 L-Tryptophan + 0.133541 L-Tyrosine + 0.0968419 Undecaprenyl-diphospho-N-acetylmuramoyl-(N-acetylglucosamine)-L-ala-D-glu-meso-2,6-diaminopimeloyl-D-ala-D-ala + 0.139553 UTP + 0.409798 L-Valine + 0.000330231 Zinc → 52.2462 ADP + 52.2462 H+ + 52.242 Phosphate + 0.749462 Diphosphate | cytosol | - | - | -
GTHPe_1: Glutathione peroxidase | Oxidized glutathione + 2 H2O ⇌ 2 Reduced glutathione + Hydrogen peroxide | extracellular space | - | NP_812882.1 | -
ICH: IMP cyclohydrolase | 5-Formamido-1-(5-phospho-D-ribosyl)imidazole-4-carboxamide → H2O + IMP | cytosol | 3.5.4.10 | NP_812723.1 | -
KARA1i: Acetohydroxy acid isomeroreductase | (S)-2-Acetolactate + H+ + NADPH → (R)-2,3-Dihydroxy-3-methylbutanoate + NADP+ | cytosol | 1.1.1.86 | - | -
NCTPPRT: Nicotinate phosphoribosyltransferase | Nicotinate D-ribonucleotide + Diphosphate ⇌ H+ + Nicotinate + 5-Phospho-alpha-D-ribose 1-diphosphate | cytosol | - | - | -
PGK_1: Phosphoglycerate kinase | 3-Phospho-D-glyceroyl phosphate + ADP ⇌ 3-Phospho-D-glycerate + ATP | cytosol | - | NP_810585.1 | -
PGM_1: Phosphoglycerate mutase | 3-Phospho-D-glycerate ⇌ D-Glycerate 2-phosphate | cytosol | 5.4.2.12 | NP_812331.1 | -
XYLI2i: Xylose isomerase | D-Fructose → D-Glucose | cytosol | 5.3.1.5 | NP_809706.1 | -
CYSTAi: Cysteine transaminase irreversible | L-Glutamate + Mercaptopyruvate → 2-Oxoglutarate + L-Cysteine | cytosol | 2.6.1.3 | - | -
DAPNH4T: LL-diaminopimelate aminotransferase | LL-2,6-Diaminoheptanedioate + 2-Oxoglutarate → L-Glutamate + H+ + H2O + 2,3,4,5-Tetrahydrodipicolinate | cytosol | 2.6.1.83 | NP_809460.1 | -
FRNDPR2r_1: Ferredoxin : nadp reductase | H+ + NADH + 2 NADP+ + Ferredoxin (reduced form 4:2) → NAD+ + 2 NADPH + Ferredoxin (oxidized form 4:2) | cytosol | - | NP_813221.1 | -
POR_2: Pyruvate synthase | CoA + Pyruvate + Ferredoxin (oxidized form 4:2) ⇌ Acetyl-CoA + CO2 + H+ + Ferredoxin (reduced form 4:2) | cytosol | - | NP_810660.1 | -